One subsystem of Path2Models BMID000000141869, a genome-scale metabolic model of Desulfurococcus mucosus (strain ATCC 35584 / DSM 2162 / JCM 9187 / O7/1): 6 reactions and 4 genes.
The model assigns no subsystems; reactions are grouped by the KEGG pathway of their KEGG reaction, so a group may be only a fragment of its pathway. Arrows are two-way because the pipeline did not curate directions.

reaction | equation | compartment | EC | gene rule | PMID
Hydrogen selenide:NADP+ oxidoreductase | 2 H(+) + 3 H2O + 3 NADP(+) + hydrogen selenide <-> 5 H(+) + selenous acid + 3 NADPH | intracellular | 1.8.1.2, 1.8.1.9 | DESMU_RS06405 [Desmu_1258] | -
L-selenocysteine selenide-lyase (L-alanine-forming) | H(+) + L-alanine zwitterion + an oxidized electron acceptor + hydrogen selenide <-> AH2 + L-selenocysteine zwitterion | intracellular | 4.4.1.16 | DESMU_RS04755 [Desmu_0940] | -
Se-methyl-L-selenocysteine methaneselenol-lyase (deaminating; pyruvate-forming) | H2O + Se-methyl-L-selenocysteine zwitterion <-> NH4(+) + pyruvate + methylselenol | intracellular | 4.4.1.16 | DESMU_RS04755 [Desmu_0940] | -
methaneselenol:NADP+ oxidoreductase | 2 H2O + 2 NADP(+) + methylselenol <-> 2 H(+) + Methylselenic acid + 2 NADPH | intracellular | 1.8.1.9 | DESMU_RS06405 [Desmu_1258] | -
ATP:selenate adenylyltransferase | 2 H(+) + selenic acid + ATP <-> 2 H(+) + diphosphate(3-) + adenosine 5'-phosphoselenate | intracellular | 2.7.7.4 | MetaCyc_GHQE_1409_MONOMER | -
Selenomethionine:tRNAMet ligase (AMP-forming) | diphosphate(3-) + AMP + Sem-tRNA(Met) <-> L-selenomethionine + ATP + tRNA(Met) | intracellular | 6.1.1.10 | metG [Desmu_0596] | -

Genes: DESMU_RS06405, metG, DESMU_RS04755, MetaCyc_GHQE_1409_MONOMER

Subsystem: Selenocompound metabolism